L-arginine biosynthesis IV (archaebacteria) in an organism or community that the file does not name
Subsystem of Generated by homology with MetaCyc database (JunGeng/Microbiota-D3), a genome-scale metabolic model of an organism or community that the file does not name. It holds 5 reactions and 5 genes.

1. [LysW]-L-glutamate 5-phosphate reductase, EC 1.2.1.38
   C-terminal-gamma-(5-phospho-L-glutamyl )-L-glutamate group + NADPH + H+ -> C-terminal-gamma-(L-glutamyl 5-semialdehyde)-L-glutamyl group + NADP+ + phosphate  (system)
   Genes: WP_003533741.1

2. carbamoyl phosphate synthase;carbamoyl-phosphate synthetase;carbamoyl phosphate synthetase;glutamine-dependent carbamoyl-phosphate synthase;carbamoyl-phosphate synthase (glutamine-hydrolysing), EC 6.3.5.5
   2 ATP + L-glutamine + hydrogencarbonate + H2O -> 2 ADP + carbamoyl phosphate + L-glutamate + 2 H+ + phosphate  (system)
   Genes: WP_003531845.1

3. L-ornithine carbamoyltransferase;ornithine carbamoyltransferase, catabolic, EC 2.1.3.3
   carbamoyl phosphate + L-ornithine <-> L-citrulline + H+ + phosphate  (system)
   Genes: WP_003533749.1

4. arginosuccinate synthetase;argininosuccinate synthase, EC 6.3.4.5
   ATP + L-aspartate + L-citrulline -> AMP + L-arginino-succinate + diphosphate + H+  (system)
   Genes: WP_044929291.1

5. argininosuccinate lyase;argininosuccinase, EC 4.3.2.1
   L-arginino-succinate <-> L-arginine + fumarate  (system)
   Genes: WP_044929292.1

Genes: WP_003533741.1, WP_044929291.1, WP_044929292.1, WP_003531845.1, WP_003533749.1